One subsystem of The Consensus Genome-Scale Metabolic Model of Yeast (hongzhonglu/digital_cell_course), a genome-scale metabolic model of Saccharomyces cerevisiae S288C: 253 reactions and 26 genes (part 3 of 3).

159. TAG lipase (1-16:0, 2-16:1, 3-18:0), lipid particle, EC 3.1.1.-, 3.1.1.3
   triglyceride (1-16:0, 2-16:1, 3-18:0) + H2O -> H+ + stearate + diglyceride (1-16:0, 2-16:1)  (lipid particle)
   Genes: LDH1 [YBR204C] or TGL4 [YKR089C] or TGL3 [YMR313C] or TGL5 [YOR081C]
   Evidence: PMID 22345606

160. TAG lipase (1-16:0, 2-16:1, 3-18:1), lipid particle, EC 3.1.1.-, 3.1.1.3
   triglyceride (1-16:0, 2-16:1, 3-18:1) + H2O -> H+ + oleate + diglyceride (1-16:0, 2-16:1)  (lipid particle)
   Genes: LDH1 [YBR204C] or TGL4 [YKR089C] or TGL3 [YMR313C] or TGL5 [YOR081C]
   Evidence: PMID 22345606

161. TAG lipase (1-16:1, 2-16:1, 3-16:0), lipid particle, EC 3.1.1.-, 3.1.1.3
   triglyceride (1-16:1, 2-16:1, 3-16:0) + H2O -> H+ + palmitate + diglyceride (1-16:1, 2-16:1)  (lipid particle)
   Genes: LDH1 [YBR204C] or TGL4 [YKR089C] or TGL3 [YMR313C] or TGL5 [YOR081C]
   Evidence: PMID 22345606

162. DAG lipase (1-16:1, 2-16:1), lipid particle, EC 3.1.1.3
   diglyceride (1-16:1, 2-16:1) + H2O -> H+ + palmitoleate + 1-monoglyceride (16:1)  (lipid particle)
   Genes: ATG15 [YCR068W] or TGL3 [YMR313C]
   Evidence: PMID 22345606

163. MAG lipase (1-16:1), lipid particle, EC 3.1.1.23
   H2O + 1-monoglyceride (16:1) -> H+ + palmitoleate + glycerol  (lipid particle)
   Genes: YJU3 [YKL094W]
   Evidence: PMID 22345606

164. TAG lipase (1-16:1, 2-16:1, 3-16:1), lipid particle, EC 3.1.1.-, 3.1.1.3
   triglyceride (1-16:1, 2-16:1, 3-16:1) + H2O -> H+ + palmitoleate + diglyceride (1-16:1, 2-16:1)  (lipid particle)
   Genes: LDH1 [YBR204C] or TGL4 [YKR089C] or TGL3 [YMR313C] or TGL5 [YOR081C]
   Evidence: PMID 22345606

165. TAG lipase (1-16:1, 2-16:1, 3-18:0), lipid particle, EC 3.1.1.-, 3.1.1.3
   triglyceride (1-16:1, 2-16:1, 3-18:0) + H2O -> H+ + stearate + diglyceride (1-16:1, 2-16:1)  (lipid particle)
   Genes: LDH1 [YBR204C] or TGL4 [YKR089C] or TGL3 [YMR313C] or TGL5 [YOR081C]
   Evidence: PMID 22345606

166. TAG lipase (1-16:1, 2-16:1, 3-18:1), lipid particle, EC 3.1.1.-, 3.1.1.3
   triglyceride (1-16:1, 2-16:1, 3-18:1) + H2O -> H+ + oleate + diglyceride (1-16:1, 2-16:1)  (lipid particle)
   Genes: LDH1 [YBR204C] or TGL4 [YKR089C] or TGL3 [YMR313C] or TGL5 [YOR081C]
   Evidence: PMID 22345606

167. TAG lipase (1-18:0, 2-16:1, 3-16:0), lipid particle, EC 3.1.1.-, 3.1.1.3
   triglyceride (1-18:0, 2-16:1, 3-16:0) + H2O -> H+ + palmitate + diglyceride (1-18:0, 2-16:1)  (lipid particle)
   Genes: LDH1 [YBR204C] or TGL4 [YKR089C] or TGL3 [YMR313C] or TGL5 [YOR081C]
   Evidence: PMID 22345606

168. DAG lipase (1-18:0, 2-16:1), lipid particle, EC 3.1.1.3
   diglyceride (1-18:0, 2-16:1) + H2O -> H+ + palmitoleate + 1-monoglyceride (18:0)  (lipid particle)
   Genes: TGL3 [YMR313C]
   Evidence: PMID 22345606

169. MAG lipase (1-18:0), lipid particle, EC 3.1.1.23
   H2O + 1-monoglyceride (18:0) -> H+ + stearate + glycerol  (lipid particle)
   Genes: YJU3 [YKL094W]
   Evidence: PMID 22345606

170. TAG lipase (1-18:0, 2-16:1, 3-16:1), lipid particle, EC 3.1.1.-, 3.1.1.3
   triglyceride (1-18:0, 2-16:1, 3-16:1) + H2O -> H+ + palmitoleate + diglyceride (1-18:0, 2-16:1)  (lipid particle)
   Genes: LDH1 [YBR204C] or TGL4 [YKR089C] or TGL3 [YMR313C] or TGL5 [YOR081C]
   Evidence: PMID 22345606

171. TAG lipase (1-18:0, 2-16:1, 3-18:0), lipid particle, EC 3.1.1.-, 3.1.1.3
   triglyceride (1-18:0, 2-16:1, 3-18:0) + H2O -> H+ + stearate + diglyceride (1-18:0, 2-16:1)  (lipid particle)
   Genes: LDH1 [YBR204C] or TGL4 [YKR089C] or TGL3 [YMR313C] or TGL5 [YOR081C]
   Evidence: PMID 22345606

172. TAG lipase (1-18:0, 2-16:1, 3-18:1), lipid particle, EC 3.1.1.-, 3.1.1.3
   triglyceride (1-18:0, 2-16:1, 3-18:1) + H2O -> H+ + oleate + diglyceride (1-18:0, 2-16:1)  (lipid particle)
   Genes: LDH1 [YBR204C] or TGL4 [YKR089C] or TGL3 [YMR313C] or TGL5 [YOR081C]
   Evidence: PMID 22345606

173. TAG lipase (1-18:1, 2-16:1, 3-16:0), lipid particle, EC 3.1.1.-, 3.1.1.3
   triglyceride (1-18:1, 2-16:1, 3-16:0) + H2O -> H+ + palmitate + diglyceride (1-18:1, 2-16:1)  (lipid particle)
   Genes: LDH1 [YBR204C] or TGL4 [YKR089C] or TGL3 [YMR313C] or TGL5 [YOR081C]
   Evidence: PMID 22345606

174. DAG lipase (1-18:1, 2-16:1), lipid particle, EC 3.1.1.3
   diglyceride (1-18:1, 2-16:1) + H2O -> H+ + palmitoleate + 1-monoglyceride (18:1)  (lipid particle)
   Genes: TGL3 [YMR313C]
   Evidence: PMID 22345606

175. MAG lipase (1-18:1), lipid particle, EC 3.1.1.23
   H2O + 1-monoglyceride (18:1) -> H+ + oleate + glycerol  (lipid particle)
   Genes: YJU3 [YKL094W]
   Evidence: PMID 22345606

176. TAG lipase (1-18:1, 2-16:1, 3-16:1), lipid particle, EC 3.1.1.-, 3.1.1.3
   triglyceride (1-18:1, 2-16:1, 3-16:1) + H2O -> H+ + palmitoleate + diglyceride (1-18:1, 2-16:1)  (lipid particle)
   Genes: LDH1 [YBR204C] or TGL4 [YKR089C] or TGL3 [YMR313C] or TGL5 [YOR081C]
   Evidence: PMID 22345606

177. TAG lipase (1-18:1, 2-16:1, 3-18:0), lipid particle, EC 3.1.1.-, 3.1.1.3
   triglyceride (1-18:1, 2-16:1, 3-18:0) + H2O -> H+ + stearate + diglyceride (1-18:1, 2-16:1)  (lipid particle)
   Genes: LDH1 [YBR204C] or TGL4 [YKR089C] or TGL3 [YMR313C] or TGL5 [YOR081C]
   Evidence: PMID 22345606

178. TAG lipase (1-18:1, 2-16:1, 3-18:1), lipid particle, EC 3.1.1.-, 3.1.1.3
   triglyceride (1-18:1, 2-16:1, 3-18:1) + H2O -> H+ + oleate + diglyceride (1-18:1, 2-16:1)  (lipid particle)
   Genes: LDH1 [YBR204C] or TGL4 [YKR089C] or TGL3 [YMR313C] or TGL5 [YOR081C]
   Evidence: PMID 22345606

179. TAG lipase (1-16:0, 2-18:1, 3-16:0), lipid particle, EC 3.1.1.-, 3.1.1.3
   triglyceride (1-16:0, 2-18:1, 3-16:0) + H2O -> H+ + palmitate + diglyceride (1-16:0, 2-18:1)  (lipid particle)
   Genes: LDH1 [YBR204C] or TGL4 [YKR089C] or TGL3 [YMR313C] or TGL5 [YOR081C]
   Evidence: PMID 22345606

180. DAG lipase (1-16:0, 2-18:1), lipid particle, EC 3.1.1.3
   diglyceride (1-16:0, 2-18:1) + H2O -> H+ + oleate + 1-monoglyceride (16:0)  (lipid particle)
   Genes: TGL3 [YMR313C]
   Evidence: PMID 22345606

181. TAG lipase (1-16:0, 2-18:1, 3-16:1), lipid particle, EC 3.1.1.-, 3.1.1.3
   triglyceride (1-16:0, 2-18:1, 3-16:1) + H2O -> H+ + palmitoleate + diglyceride (1-16:0, 2-18:1)  (lipid particle)
   Genes: LDH1 [YBR204C] or TGL4 [YKR089C] or TGL3 [YMR313C] or TGL5 [YOR081C]
   Evidence: PMID 22345606

182. TAG lipase (1-16:0, 2-18:1, 3-18:0), lipid particle, EC 3.1.1.-, 3.1.1.3
   triglyceride (1-16:0, 2-18:1, 3-18:0) + H2O -> H+ + stearate + diglyceride (1-16:0, 2-18:1)  (lipid particle)
   Genes: LDH1 [YBR204C] or TGL4 [YKR089C] or TGL3 [YMR313C] or TGL5 [YOR081C]
   Evidence: PMID 22345606

183. TAG lipase (1-16:0, 2-18:1, 3-18:1), lipid particle, EC 3.1.1.-, 3.1.1.3
   triglyceride (1-16:0, 2-18:1, 3-18:1) + H2O -> H+ + oleate + diglyceride (1-16:0, 2-18:1)  (lipid particle)
   Genes: LDH1 [YBR204C] or TGL4 [YKR089C] or TGL3 [YMR313C] or TGL5 [YOR081C]
   Evidence: PMID 22345606

184. TAG lipase (1-16:1, 2-18:1, 3-16:0), lipid particle, EC 3.1.1.-, 3.1.1.3
   triglyceride (1-16:1, 2-18:1, 3-16:0) + H2O -> H+ + palmitate + diglyceride (1-16:1, 2-18:1)  (lipid particle)
   Genes: LDH1 [YBR204C] or TGL4 [YKR089C] or TGL3 [YMR313C] or TGL5 [YOR081C]
   Evidence: PMID 22345606

185. DAG lipase (1-16:1, 2-18:1), lipid particle, EC 3.1.1.3
   diglyceride (1-16:1, 2-18:1) + H2O -> H+ + oleate + 1-monoglyceride (16:1)  (lipid particle)
   Genes: TGL3 [YMR313C]
   Evidence: PMID 22345606

186. TAG lipase (1-16:1, 2-18:1, 3-16:1), lipid particle, EC 3.1.1.-, 3.1.1.3
   triglyceride (1-16:1, 2-18:1, 3-16:1) + H2O -> H+ + palmitoleate + diglyceride (1-16:1, 2-18:1)  (lipid particle)
   Genes: LDH1 [YBR204C] or TGL4 [YKR089C] or TGL3 [YMR313C] or TGL5 [YOR081C]
   Evidence: PMID 22345606

187. TAG lipase (1-16:1, 2-18:1, 3-18:0), lipid particle, EC 3.1.1.-, 3.1.1.3
   triglyceride (1-16:1, 2-18:1, 3-18:0) + H2O -> H+ + stearate + diglyceride (1-16:1, 2-18:1)  (lipid particle)
   Genes: LDH1 [YBR204C] or TGL4 [YKR089C] or TGL3 [YMR313C] or TGL5 [YOR081C]
   Evidence: PMID 22345606

188. TAG lipase (1-16:1, 2-18:1, 3-18:1), lipid particle, EC 3.1.1.-, 3.1.1.3
   triglyceride (1-16:1, 2-18:1, 3-18:1) + H2O -> H+ + oleate + diglyceride (1-16:1, 2-18:1)  (lipid particle)
   Genes: LDH1 [YBR204C] or TGL4 [YKR089C] or TGL3 [YMR313C] or TGL5 [YOR081C]
   Evidence: PMID 22345606

189. TAG lipase (1-18:0, 2-18:1, 3-16:0), lipid particle, EC 3.1.1.-, 3.1.1.3
   triglyceride (1-18:0, 2-18:1, 3-16:0) + H2O -> H+ + palmitate + diglyceride (1-18:0, 2-18:1)  (lipid particle)
   Genes: LDH1 [YBR204C] or TGL4 [YKR089C] or TGL3 [YMR313C] or TGL5 [YOR081C]
   Evidence: PMID 22345606

190. DAG lipase (1-18:0, 2-18:1), lipid particle, EC 3.1.1.3
   diglyceride (1-18:0, 2-18:1) + H2O -> H+ + oleate + 1-monoglyceride (18:0)  (lipid particle)
   Genes: TGL3 [YMR313C]
   Evidence: PMID 22345606

191. TAG lipase (1-18:0, 2-18:1, 3-16:1), lipid particle, EC 3.1.1.-, 3.1.1.3
   triglyceride (1-18:0, 2-18:1, 3-16:1) + H2O -> H+ + palmitoleate + diglyceride (1-18:0, 2-18:1)  (lipid particle)
   Genes: LDH1 [YBR204C] or TGL4 [YKR089C] or TGL3 [YMR313C] or TGL5 [YOR081C]
   Evidence: PMID 22345606

192. TAG lipase (1-18:0, 2-18:1, 3-18:0), lipid particle, EC 3.1.1.-, 3.1.1.3
   triglyceride (1-18:0, 2-18:1, 3-18:0) + H2O -> H+ + stearate + diglyceride (1-18:0, 2-18:1)  (lipid particle)
   Genes: LDH1 [YBR204C] or TGL4 [YKR089C] or TGL3 [YMR313C] or TGL5 [YOR081C]
   Evidence: PMID 22345606

193. TAG lipase (1-18:0, 2-18:1, 3-18:1), lipid particle, EC 3.1.1.-, 3.1.1.3
   triglyceride (1-18:0, 2-18:1, 3-18:1) + H2O -> H+ + oleate + diglyceride (1-18:0, 2-18:1)  (lipid particle)
   Genes: LDH1 [YBR204C] or TGL4 [YKR089C] or TGL3 [YMR313C] or TGL5 [YOR081C]
   Evidence: PMID 22345606

194. TAG lipase (1-18:1, 2-18:1, 3-16:0), lipid particle, EC 3.1.1.-, 3.1.1.3
   triglyceride (1-18:1, 2-18:1, 3-16:0) + H2O -> H+ + palmitate + diglyceride (1-18:1, 2-18:1)  (lipid particle)
   Genes: LDH1 [YBR204C] or TGL4 [YKR089C] or TGL3 [YMR313C] or TGL5 [YOR081C]
   Evidence: PMID 22345606

195. DAG lipase (1-18:1, 2-18:1), lipid particle, EC 3.1.1.3
   diglyceride (1-18:1, 2-18:1) + H2O -> H+ + oleate + 1-monoglyceride (18:1)  (lipid particle)
   Genes: TGL3 [YMR313C]
   Evidence: PMID 22345606

196. TAG lipase (1-18:1, 2-18:1, 3-16:1), lipid particle, EC 3.1.1.-, 3.1.1.3
   triglyceride (1-18:1, 2-18:1, 3-16:1) + H2O -> H+ + palmitoleate + diglyceride (1-18:1, 2-18:1)  (lipid particle)
   Genes: LDH1 [YBR204C] or TGL4 [YKR089C] or TGL3 [YMR313C] or TGL5 [YOR081C]
   Evidence: PMID 22345606

197. TAG lipase (1-18:1, 2-18:1, 3-18:0), lipid particle, EC 3.1.1.-, 3.1.1.3
   triglyceride (1-18:1, 2-18:1, 3-18:0) + H2O -> H+ + stearate + diglyceride (1-18:1, 2-18:1)  (lipid particle)
   Genes: LDH1 [YBR204C] or TGL4 [YKR089C] or TGL3 [YMR313C] or TGL5 [YOR081C]
   Evidence: PMID 22345606

198. TAG lipase (1-18:1, 2-18:1, 3-18:1), lipid particle, EC 3.1.1.-, 3.1.1.3
   triglyceride (1-18:1, 2-18:1, 3-18:1) + H2O -> H+ + oleate + diglyceride (1-18:1, 2-18:1)  (lipid particle)
   Genes: LDH1 [YBR204C] or TGL4 [YKR089C] or TGL3 [YMR313C] or TGL5 [YOR081C]
   Evidence: PMID 22345606

199. lysoPE (1-16:0) oleoyl-CoA acyltransferase, lipid particle, EC 3.1.1.3
   oleoyl-CoA + 1-acylglycerophosphoethanolamine (16:0) -> CoA + phosphatidylethanolamine (1-16:0, 2-18:1)  (lipid particle)
   Genes: TGL3 [YMR313C]
   Evidence: PMID 20016004

200. lysoPE (1-16:1) oleoyl-CoA acyltransferase, lipid particle, EC 3.1.1.3
   oleoyl-CoA + 1-acylglycerophosphoethanolamine (16:1) -> CoA + phosphatidylethanolamine (1-16:1, 2-18:1)  (lipid particle)
   Genes: TGL3 [YMR313C]
   Evidence: PMID 20016004

201. lysoPE (1-18:0) oleoyl-CoA acyltransferase, lipid particle, EC 3.1.1.3
   oleoyl-CoA + 1-acylglycerophosphoethanolamine (18:0) -> CoA + phosphatidylethanolamine (1-18:0, 2-18:1)  (lipid particle)
   Genes: TGL3 [YMR313C]
   Evidence: PMID 20016004

202. lysoPE (1-18:1) oleoyl-CoA acyltransferase, lipid particle, EC 3.1.1.3
   oleoyl-CoA + 1-acylglycerophosphoethanolamine (18:1) -> CoA + phosphatidylethanolamine (1-18:1, 2-18:1)  (lipid particle)
   Genes: TGL3 [YMR313C]
   Evidence: PMID 20016004

203. D-Glyceraldehyde:NAD+ oxidoreductase, EC 1.2.1.3
   D-glyceraldehyde + H2O + NAD <-> 2 H+ + NADH + D-Glycerate  (cytoplasm)
   Genes: HFD1 [YMR110C]
   Note: added after new annotation (PR #142)

204. Glycerol-2-phosphate phosphohydrolase, EC 3.1.3.19
   H2O + glycerol 2-phosphate(2-) -> glycerol + phosphate  (cytoplasm)
   Note: added after the Biolog update (PR #149); rhea:13105;glycerol 2-phosphate(2-)_P Source

205. glycerol-1-phosphate phosphohydrolase
   H2O + glycerol 1-phosphate -> glycerol + phosphate  (cytoplasm)
   Genes: GPP1 [YIL053W] or GPP2 [YER062C]
   Note: added after the Biolog update (PR #149); glycerol 1-phosphate_P Source

206. PA phosphatase (1-16:0, 2-16:1), vacuolar membrane, EC 3.1.3.4, 3.1.3.81
   phosphatidate (1-16:0, 2-16:1) + H2O -> phosphate + diglyceride (1-16:0, 2-16:1) + 2 H+  (vacuolar membrane)
   Genes: DPP1 [YDR284C]
   Evidence: PMID 22345606
   Note: model.S(1658,1044) curated (PR #222)

207. PA phosphatase (1-16:0, 2-18:1), vacuolar membrane, EC 3.1.3.4, 3.1.3.81
   H2O + phosphatidate (1-16:0, 2-18:1) -> phosphate + diglyceride (1-16:0, 2-18:1) + 2 H+  (vacuolar membrane)
   Genes: DPP1 [YDR284C]
   Evidence: PMID 22345606
   Note: model.S(1658,1045) curated (PR #222)

208. PA phosphatase (1-16:1, 2-16:1), vacuolar membrane, EC 3.1.3.4, 3.1.3.81
   H2O + phosphatidate (1-16:1, 2-16:1) -> phosphate + diglyceride (1-16:1, 2-16:1) + 2 H+  (vacuolar membrane)
   Genes: DPP1 [YDR284C]
   Evidence: PMID 22345606
   Note: model.S(1658,1046) curated (PR #222)

209. PA phosphatase (1-16:1, 2-18:1), vacuolar membrane, EC 3.1.3.4, 3.1.3.81
   H2O + phosphatidate (1-16:1, 2-18:1) -> phosphate + diglyceride (1-16:1, 2-18:1) + 2 H+  (vacuolar membrane)
   Genes: DPP1 [YDR284C]
   Evidence: PMID 22345606
   Note: model.S(1658,1047) curated (PR #222)

210. PA phosphatase (1-18:0, 2-16:1), vacuolar membrane, EC 3.1.3.4, 3.1.3.81
   H2O + phosphatidate (1-18:0, 2-16:1) -> phosphate + diglyceride (1-18:0, 2-16:1) + 2 H+  (vacuolar membrane)
   Genes: DPP1 [YDR284C]
   Evidence: PMID 22345606
   Note: model.S(1658,1048) curated (PR #222)

211. PA phosphatase (1-18:0, 2-18:1), vacuolar membrane, EC 3.1.3.4, 3.1.3.81
   H2O + phosphatidate (1-18:0, 2-18:1) -> phosphate + diglyceride (1-18:0, 2-18:1) + 2 H+  (vacuolar membrane)
   Genes: DPP1 [YDR284C]
   Evidence: PMID 22345606
   Note: model.S(1658,1049) curated (PR #222)

212. PA phosphatase (1-18:1, 2-16:1), vacuolar membrane, EC 3.1.3.4, 3.1.3.81
   H2O + phosphatidate (1-18:1, 2-16:1) -> phosphate + diglyceride (1-18:1, 2-16:1) + 2 H+  (vacuolar membrane)
   Genes: DPP1 [YDR284C]
   Evidence: PMID 22345606
   Note: model.S(1658,1050) curated (PR #222)

213. PA phosphatase (1-18:1, 2-18:1), vacuolar membrane, EC 3.1.3.4, 3.1.3.81
   H2O + phosphatidate (1-18:1, 2-18:1) -> phosphate + diglyceride (1-18:1, 2-18:1) + 2 H+  (vacuolar membrane)
   Genes: DPP1 [YDR284C]
   Evidence: PMID 22345606
   Note: model.S(1658,1051) curated (PR #222)

214. PA phosphatase (1-16:0, 2-16:1), Golgi membrane, EC 3.1.3.-, 3.1.3.4
   phosphatidate (1-16:0, 2-16:1) + H2O -> phosphate + diglyceride (1-16:0, 2-16:1) + 2 H+  (Golgi membrane)
   Genes: LPP1 [YDR503C]
   Evidence: PMID 22345606
   Note: model.S(1640,1052) curated (PR #222)

215. PA phosphatase (1-16:0, 2-18:1), Golgi membrane, EC 3.1.3.-, 3.1.3.4
   H2O + phosphatidate (1-16:0, 2-18:1) -> phosphate + diglyceride (1-16:0, 2-18:1) + 2 H+  (Golgi membrane)
   Genes: LPP1 [YDR503C]
   Evidence: PMID 22345606
   Note: model.S(1640,1053) curated (PR #222)

216. PA phosphatase (1-16:1, 2-16:1), Golgi membrane, EC 3.1.3.-, 3.1.3.4
   H2O + phosphatidate (1-16:1, 2-16:1) -> phosphate + diglyceride (1-16:1, 2-16:1) + 2 H+  (Golgi membrane)
   Genes: LPP1 [YDR503C]
   Evidence: PMID 22345606
   Note: model.S(1640,1054) curated (PR #222)

217. PA phosphatase (1-16:1, 2-18:1), Golgi membrane, EC 3.1.3.-, 3.1.3.4
   H2O + phosphatidate (1-16:1, 2-18:1) -> phosphate + diglyceride (1-16:1, 2-18:1) + 2 H+  (Golgi membrane)
   Genes: LPP1 [YDR503C]
   Evidence: PMID 22345606
   Note: model.S(1640,1055) curated (PR #222)

218. PA phosphatase (1-18:0, 2-16:1), Golgi membrane, EC 3.1.3.-, 3.1.3.4
   H2O + phosphatidate (1-18:0, 2-16:1) -> phosphate + diglyceride (1-18:0, 2-16:1) + 2 H+  (Golgi membrane)
   Genes: LPP1 [YDR503C]
   Evidence: PMID 22345606
   Note: model.S(1640,1056) curated (PR #222)

219. PA phosphatase (1-18:0, 2-18:1), Golgi membrane, EC 3.1.3.-, 3.1.3.4
   H2O + phosphatidate (1-18:0, 2-18:1) -> phosphate + diglyceride (1-18:0, 2-18:1) + 2 H+  (Golgi membrane)
   Genes: LPP1 [YDR503C]
   Evidence: PMID 22345606
   Note: model.S(1640,1057) curated (PR #222)

220. PA phosphatase (1-18:1, 2-16:1), Golgi membrane, EC 3.1.3.-, 3.1.3.4
   H2O + phosphatidate (1-18:1, 2-16:1) -> phosphate + diglyceride (1-18:1, 2-16:1) + 2 H+  (Golgi membrane)
   Genes: LPP1 [YDR503C]
   Evidence: PMID 22345606
   Note: model.S(1640,1058) curated (PR #222)

221. PA phosphatase (1-18:1, 2-18:1), Golgi membrane, EC 3.1.3.-, 3.1.3.4
   H2O + phosphatidate (1-18:1, 2-18:1) -> phosphate + diglyceride (1-18:1, 2-18:1) + 2 H+  (Golgi membrane)
   Genes: LPP1 [YDR503C]
   Evidence: PMID 22345606
   Note: model.S(1640,1059) curated (PR #222)

222. DGPP phosphatase (1-16:0, 2-16:1), vacuolar membrane, EC 3.1.3.4, 3.1.3.81
   H2O + 1,2-diacylglycerol 3-diphosphate (1-16:0, 2-16:1) -> phosphatidate (1-16:0, 2-16:1) + phosphate + 2 H+  (vacuolar membrane)
   Genes: DPP1 [YDR284C]
   Evidence: PMID 22345606
   Note: model.S(1658,1898) curated (PR #222)

223. PA kinase (1-16:0, 2-16:1), vacuolar membrane
   phosphatidate (1-16:0, 2-16:1) + H+ + ATP <-> ADP + 1,2-diacylglycerol 3-diphosphate (1-16:0, 2-16:1)  (vacuolar membrane)
   Note: model.S(1658,2942) curated (PR #222)

224. DGPP phosphatase (1-16:1, 2-16:1), vacuolar membrane, EC 3.1.3.4, 3.1.3.81
   H2O + 1,2-diacylglycerol 3-diphosphate (1-16:1, 2-16:1) -> phosphate + phosphatidate (1-16:1, 2-16:1) + 2 H+  (vacuolar membrane)
   Genes: DPP1 [YDR284C]
   Evidence: PMID 22345606
   Note: model.S(1658,1899) curated (PR #222)

225. PA kinase (1-16:1, 2-16:1), vacuolar membrane
   phosphatidate (1-16:1, 2-16:1) + H+ + ATP <-> ADP + 1,2-diacylglycerol 3-diphosphate (1-16:1, 2-16:1)  (vacuolar membrane)
   Note: model.S(1658,2943) curated (PR #222)

226. DGPP phosphatase (1-18:0, 2-16:1), vacuolar membrane, EC 3.1.3.4, 3.1.3.81
   H2O + 1,2-diacylglycerol 3-diphosphate (1-18:0, 2-16:1) -> phosphate + phosphatidate (1-18:0, 2-16:1) + 2 H+  (vacuolar membrane)
   Genes: DPP1 [YDR284C]
   Evidence: PMID 22345606
   Note: model.S(1658,1900) curated (PR #222)

227. PA kinase (1-18:0, 2-16:1), vacuolar membrane
   phosphatidate (1-18:0, 2-16:1) + H+ + ATP <-> ADP + 1,2-diacylglycerol 3-diphosphate (1-18:0, 2-16:1)  (vacuolar membrane)
   Note: model.S(1658,2944) curated (PR #222)

228. DGPP phosphatase (1-18:1, 2-16:1), vacuolar membrane, EC 3.1.3.4, 3.1.3.81
   H2O + 1,2-diacylglycerol 3-diphosphate (1-18:1, 2-16:1) -> phosphate + phosphatidate (1-18:1, 2-16:1) + 2 H+  (vacuolar membrane)
   Genes: DPP1 [YDR284C]
   Evidence: PMID 22345606
   Note: model.S(1658,1901) curated (PR #222)

229. PA kinase (1-18:1, 2-16:1), vacuolar membrane
   phosphatidate (1-18:1, 2-16:1) + H+ + ATP <-> ADP + 1,2-diacylglycerol 3-diphosphate (1-18:1, 2-16:1)  (vacuolar membrane)
   Note: model.S(1658,2945) curated (PR #222)

230. DGPP phosphatase (1-16:0, 2-18:1), vacuolar membrane, EC 3.1.3.4, 3.1.3.81
   H2O + 1,2-diacylglycerol 3-diphosphate (1-16:0, 2-18:1) -> phosphate + phosphatidate (1-16:0, 2-18:1) + 2 H+  (vacuolar membrane)
   Genes: DPP1 [YDR284C]
   Evidence: PMID 22345606
   Note: model.S(1658,1902) curated (PR #222)

231. PA kinase (1-16:0, 2-18:1), vacuolar membrane
   phosphatidate (1-16:0, 2-18:1) + H+ + ATP <-> ADP + 1,2-diacylglycerol 3-diphosphate (1-16:0, 2-18:1)  (vacuolar membrane)
   Note: model.S(1658,2946) curated (PR #222)

232. DGPP phosphatase (1-16:1, 2-18:1), vacuolar membrane, EC 3.1.3.4, 3.1.3.81
   H2O + 1,2-diacylglycerol 3-diphosphate (1-16:1, 2-18:1) -> phosphate + phosphatidate (1-16:1, 2-18:1) + 2 H+  (vacuolar membrane)
   Genes: DPP1 [YDR284C]
   Evidence: PMID 22345606
   Note: model.S(1658,1903) curated (PR #222)

233. PA kinase (1-16:1, 2-18:1), vacuolar membrane
   phosphatidate (1-16:1, 2-18:1) + H+ + ATP <-> ADP + 1,2-diacylglycerol 3-diphosphate (1-16:1, 2-18:1)  (vacuolar membrane)
   Note: model.S(1658,2947) curated (PR #222)

234. DGPP phosphatase (1-18:0, 2-18:1), vacuolar membrane, EC 3.1.3.4, 3.1.3.81
   H2O + 1,2-diacylglycerol 3-diphosphate (1-18:0, 2-18:1) -> phosphate + phosphatidate (1-18:0, 2-18:1) + 2 H+  (vacuolar membrane)
   Genes: DPP1 [YDR284C]
   Evidence: PMID 22345606
   Note: model.S(1658,1904) curated (PR #222)

235. PA kinase (1-18:0, 2-18:1), vacuolar membrane
   phosphatidate (1-18:0, 2-18:1) + H+ + ATP <-> ADP + 1,2-diacylglycerol 3-diphosphate (1-18:0, 2-18:1)  (vacuolar membrane)
   Note: model.S(1658,2948) curated (PR #222)

236. DGPP phosphatase (1-18:1, 2-18:1), vacuolar membrane, EC 3.1.3.4, 3.1.3.81
   H2O + 1,2-diacylglycerol 3-diphosphate (1-18:1, 2-18:1) -> phosphate + phosphatidate (1-18:1, 2-18:1) + 2 H+  (vacuolar membrane)
   Genes: DPP1 [YDR284C]
   Evidence: PMID 22345606
   Note: model.S(1658,1905) curated (PR #222)

237. PA kinase (1-18:1, 2-18:1), vacuolar membrane
   phosphatidate (1-18:1, 2-18:1) + H+ + ATP <-> ADP + 1,2-diacylglycerol 3-diphosphate (1-18:1, 2-18:1)  (vacuolar membrane)
   Note: model.S(1658,2949) curated (PR #222)

238. DGPP phosphatase (1-16:0, 2-16:1), Golgi membrane, EC 3.1.3.-, 3.1.3.4
   H2O + 1,2-diacylglycerol 3-diphosphate (1-16:0, 2-16:1) -> phosphatidate (1-16:0, 2-16:1) + phosphate + 2 H+  (Golgi membrane)
   Genes: LPP1 [YDR503C]
   Evidence: PMID 22345606
   Note: model.S(1640,1906) curated (PR #222)

239. PA kinase (1-16:0, 2-16:1), Golgi membrane
   phosphatidate (1-16:0, 2-16:1) + H+ + ATP <-> ADP + 1,2-diacylglycerol 3-diphosphate (1-16:0, 2-16:1)  (Golgi membrane)
   Note: model.S(1640,2934) curated (PR #222)

240. DGPP phosphatase (1-16:1, 2-16:1), Golgi membrane, EC 3.1.3.-, 3.1.3.4
   H2O + 1,2-diacylglycerol 3-diphosphate (1-16:1, 2-16:1) -> phosphate + phosphatidate (1-16:1, 2-16:1) + 2 H+  (Golgi membrane)
   Genes: LPP1 [YDR503C]
   Evidence: PMID 22345606
   Note: model.S(1640,1907) curated (PR #222)

241. PA kinase (1-16:1, 2-16:1), Golgi membrane
   phosphatidate (1-16:1, 2-16:1) + H+ + ATP <-> ADP + 1,2-diacylglycerol 3-diphosphate (1-16:1, 2-16:1)  (Golgi membrane)
   Note: model.S(1640,2935) curated (PR #222)

242. DGPP phosphatase (1-18:0, 2-16:1), Golgi membrane, EC 3.1.3.-, 3.1.3.4
   H2O + 1,2-diacylglycerol 3-diphosphate (1-18:0, 2-16:1) -> phosphate + phosphatidate (1-18:0, 2-16:1) + 2 H+  (Golgi membrane)
   Genes: LPP1 [YDR503C]
   Evidence: PMID 22345606
   Note: model.S(1640,1908) curated (PR #222)

243. PA kinase (1-18:0, 2-16:1), Golgi membrane
   phosphatidate (1-18:0, 2-16:1) + H+ + ATP <-> ADP + 1,2-diacylglycerol 3-diphosphate (1-18:0, 2-16:1)  (Golgi membrane)
   Note: model.S(1640,2936) curated (PR #222)

244. DGPP phosphatase (1-18:1, 2-16:1), Golgi membrane, EC 3.1.3.-, 3.1.3.4
   H2O + 1,2-diacylglycerol 3-diphosphate (1-18:1, 2-16:1) -> phosphate + phosphatidate (1-18:1, 2-16:1) + 2 H+  (Golgi membrane)
   Genes: LPP1 [YDR503C]
   Evidence: PMID 22345606
   Note: model.S(1640,1909) curated (PR #222)

245. PA kinase (1-18:1, 2-16:1), Golgi membrane
   phosphatidate (1-18:1, 2-16:1) + H+ + ATP <-> ADP + 1,2-diacylglycerol 3-diphosphate (1-18:1, 2-16:1)  (Golgi membrane)
   Note: model.S(1640,2937) curated (PR #222)

246. DGPP phosphatase (1-16:0, 2-18:1), Golgi membrane, EC 3.1.3.-, 3.1.3.4
   H2O + 1,2-diacylglycerol 3-diphosphate (1-16:0, 2-18:1) -> phosphate + phosphatidate (1-16:0, 2-18:1) + 2 H+  (Golgi membrane)
   Genes: LPP1 [YDR503C]
   Evidence: PMID 22345606
   Note: model.S(1640,1910) curated (PR #222)

247. PA kinase (1-16:0, 2-18:1), Golgi membrane
   phosphatidate (1-16:0, 2-18:1) + H+ + ATP <-> ADP + 1,2-diacylglycerol 3-diphosphate (1-16:0, 2-18:1)  (Golgi membrane)
   Note: model.S(1640,2938) curated (PR #222)

248. DGPP phosphatase (1-16:1, 2-18:1), Golgi membrane, EC 3.1.3.-, 3.1.3.4
   H2O + 1,2-diacylglycerol 3-diphosphate (1-16:1, 2-18:1) -> phosphate + phosphatidate (1-16:1, 2-18:1) + 2 H+  (Golgi membrane)
   Genes: LPP1 [YDR503C]
   Evidence: PMID 22345606
   Note: model.S(1640,1911) curated (PR #222)

249. PA kinase (1-16:1, 2-18:1), Golgi membrane
   phosphatidate (1-16:1, 2-18:1) + H+ + ATP <-> ADP + 1,2-diacylglycerol 3-diphosphate (1-16:1, 2-18:1)  (Golgi membrane)
   Note: model.S(1640,2939) curated (PR #222)

250. DGPP phosphatase (1-18:0, 2-18:1), Golgi membrane, EC 3.1.3.-, 3.1.3.4
   H2O + 1,2-diacylglycerol 3-diphosphate (1-18:0, 2-18:1) -> phosphate + phosphatidate (1-18:0, 2-18:1) + 2 H+  (Golgi membrane)
   Genes: LPP1 [YDR503C]
   Evidence: PMID 22345606
   Note: model.S(1640,1912) curated (PR #222)

251. PA kinase (1-18:0, 2-18:1), Golgi membrane
   phosphatidate (1-18:0, 2-18:1) + H+ + ATP <-> ADP + 1,2-diacylglycerol 3-diphosphate (1-18:0, 2-18:1)  (Golgi membrane)
   Note: model.S(1640,2940) curated (PR #222)

252. DGPP phosphatase (1-18:1, 2-18:1), Golgi membrane, EC 3.1.3.-, 3.1.3.4
   H2O + 1,2-diacylglycerol 3-diphosphate (1-18:1, 2-18:1) -> phosphate + phosphatidate (1-18:1, 2-18:1) + 2 H+  (Golgi membrane)
   Genes: LPP1 [YDR503C]
   Evidence: PMID 22345606
   Note: model.S(1640,1913) curated (PR #222)

253. PA kinase (1-18:1, 2-18:1), Golgi membrane
   phosphatidate (1-18:1, 2-18:1) + H+ + ATP <-> ADP + 1,2-diacylglycerol 3-diphosphate (1-18:1, 2-18:1)  (Golgi membrane)
   Note: model.S(1640,2941) curated (PR #222)

Subsystem: Glycerolipid metabolism